One subsystem of E3R11 (sirno/niche_expansion_data), a genome-scale metabolic model of an organism or community that the file does not name: 16 reactions and 16 genes.
The model file names no subsystems; reactions are grouped by the subsystem or pathway that their identifiers have in BiGG, VMH, KEGG or MetaCyc, so a group may be only a fragment of its pathway.

1. Homoserine O-succinyltransferase, EC 2.3.1.46
   L-Homoserine + Succinyl-CoA -> CoA + O-Succinyl-L-homoserine  (cytosol)
   Genes: SEED_fig_6666666_304704_peg_1599

2. O-succinylhomoserine lyase (L-cysteine), EC 2.5.1.48
   L-Cysteine + O-Succinyl-L-homoserine -> L-Cystathionine + H+ + Succinate  (cytosol)
   Genes: SEED_fig_6666666_304704_peg_2017

3. Cystathionine b-lyase, EC 4.4.1.8
   L-Cystathionine + H2O -> L-Homocysteine + Ammonium + Pyruvate  (cytosol)
   Genes: SEED_fig_6666666_304704_peg_809

4. Adenosylhomocysteinase, EC 3.3.1.1
   S-Adenosyl-L-homocysteine + H2O <-> Adenosine + L-Homocysteine  (cytosol)

5. Cystathionine beta synthase, EC 4.2.1.22
   L-Homocysteine + L-Serine -> L-Cystathionine + H2O  (cytosol)
   Genes: SEED_fig_6666666_304704_peg_3454

6. Homocysteine S-methyltransferase, EC 2.1.1.10
   S-Adenosyl-L-methionine + L-Homocysteine -> S-Adenosyl-L-homocysteine + H+ + L-Methionine  (cytosol)
   Genes: SEED_fig_6666666_304704_peg_376

7. S-adenosylhomocysteine nucleosidase, EC 3.2.2.9
   S-Adenosyl-L-homocysteine + H2O -> Adenine + S-Ribosyl-L-homocysteine  (cytosol)
   Genes: SEED_fig_6666666_304704_peg_4467

8. S-ribosylhomocysteine cleavage enzyme, EC 4.4.1.21
   S-Ribosyl-L-homocysteine -> 4,5-dihydroxy-2,3-pentanedione + L-Homocysteine  (cytosol)
   Genes: SEED_fig_6666666_304704_peg_1405

9. 4,5-dihydroxy-2,3-pentanedione cyclization (spontaneous)
   4,5-dihydroxy-2,3-pentanedione -> H2O + 4-hydroxy-5-methyl-3(2H)-furanone  (cytosol)
   Genes: none (spontaneous)

10. Methionine synthase, EC 2.1.1.13
   5-Methyltetrahydrofolate + L-Homocysteine -> H+ + L-Methionine + 5,6,7,8-Tetrahydrofolate  (cytosol)
   Genes: SEED_fig_6666666_304704_peg_1341 or SEED_fig_6666666_304704_peg_2941

11. Methionine adenosyltransferase, EC 2.5.1.6
   ATP + H2O + L-Methionine -> S-Adenosyl-L-methionine + Phosphate + Diphosphate  (cytosol)
   Genes: SEED_fig_6666666_304704_peg_3472

12. Methionine oxidation (spontaneous)
   Hydrogen peroxide + L-Methionine -> H2O + L-Methionine Sulfoxide  (cytosol)
   Genes: none (spontaneous)

13. L-methionine-S-oxide reductase, EC 1.8.4.14
   L-Methionine Sulfoxide + Reduced thioredoxin -> H2O + L-Methionine + Oxidized thioredoxin  (cytosol)
   Genes: SEED_fig_6666666_304704_peg_1009 or SEED_fig_6666666_304704_peg_1839 or SEED_fig_6666666_304704_peg_2132 or SEED_fig_6666666_304704_peg_2304 or (SEED_fig_6666666_304704_peg_1839 and SEED_fig_6666666_304704_peg_3401) or (SEED_fig_6666666_304704_peg_2304 and SEED_fig_6666666_304704_peg_3401)

14. Methionine oxidation 2 (spontaneous)
   Hydrogen peroxide + L-Methionine -> H2O + L-methionine-R-sulfoxide  (cytosol)
   Genes: none (spontaneous)

15. L-methionine-R-sulfoxide reductase, EC 1.8.4.14
   L-methionine-R-sulfoxide + Reduced thioredoxin -> H2O + L-Methionine + Oxidized thioredoxin  (cytosol)
   Genes: SEED_fig_6666666_304704_peg_1839 or SEED_fig_6666666_304704_peg_2132 or SEED_fig_6666666_304704_peg_2304 or (SEED_fig_6666666_304704_peg_1839 and SEED_fig_6666666_304704_peg_3625) or (SEED_fig_6666666_304704_peg_2304 and SEED_fig_6666666_304704_peg_3625)

16. METS, EC 2.1.1.13
   5-Methyltetrahydrofolate + L-Homocysteine -> L-Methionine + 5,6,7,8-Tetrahydrofolate  (cytosol)
   Genes: SEED_fig_6666666_304704_peg_1341 or SEED_fig_6666666_304704_peg_2941

Subsystem: Methionine Metabolism